One subsystem of Methylobacillus flagellatus KT SEED model (ModelSEED/ProjectNotebooks), a genome-scale metabolic model of Methylobacillus flagellatus KT: 4 reactions and 4 genes.

reaction | equation | compartment | EC | gene rule | PMID
6-Carboxyhexanoyl-CoA:L-alanine C-carboxyhexanoyltransferase | L-Alanine + H+ + Pimeloyl-CoA -> CoA + CO2 + 8-Amino-7-oxononanoate | cytosol | 2.3.1.47 | peg.2188 | -
S-Adenosyl-L-methionine:8-amino-7-oxononanoate aminotransferase | S-Adenosyl-L-methionine + 8-Amino-7-oxononanoate <-> 7-8-Diaminononanoate + S-Adenosyl-4-methylthio-2-oxobutanoate | cytosol | 2.6.1.62 | peg.378 | -
7,8-Diaminononanoate:carbon-dioxide cyclo-ligase | ATP + CO2 + 7-8-Diaminononanoate -> ADP + Phosphate + 3 H+ + Dethiobiotin | cytosol | 6.3.3.3 | peg.2185 | -
Biotin:CoA ligase (AMP-forming) | PPi + Biotinyl-5-AMP -> ATP + H+ + BIOT | cytosol | 6.2.1.11 | peg.2104 | -

Subsystem: Biotin biosynthesis